Organism: Homo sapiens
Category: Metabolite Pathway / Metabolic

## Description
A triglyceride (TG, triacylglycerol, TAG, or triacylglyceride) is an ester derived from glycerol and three fatty acids. Triglycerides are the main constituents of body fat in humans and other animals, as well as vegetable fat. They are also present in the blood to enable the bidirectional transference of adipose fat and blood glucose from the liver, and are a major component of human skin oils. (Wikipedia) De novo biosynthesis of triglycerides is also known as the phosphatidic acid pathway, and it is mainly associated with the liver and adipose tissue. All membrane-localized enzymes are coloured dark green in the image. First, dihydroxyacetone phosphate (or glycerone phosphate) from glycolysis is used by the cytosolic enzyme glycerol-3-phosphate dehydrogenase [NAD(+)] to synthesize sn-glycerol 3-phosphate. Second, the mitochondrial outer membrane enzyme glycerol-3-phosphate acyltransferase esterifies an acyl-group to the sn-1 position of sn-glycerol 3-phosphate to form 1-acyl-sn-glycerol 3-phosphate (lysophosphatidic acid or LPA). The next three steps are localized to the endoplasmic reticulum membrane. The enzyme 1-acyl-sn-glycerol-3-phosphate acyltransferase converts LPA into phosphatidic acid (1,2-diacyl-sn-glycerol 3-phosphate) by esterifying an acyl-group to the sn-2 position of the glycerol backbone. Next, magnesium-dependent phosphatidate phosphatase catalyzes the conversion of phosphatidic acid into diacylglycerol. Last, the enzyme diacylglycerol O-acyltransferase synthesizes triacylglycerol from diacylglycerol and a fatty acyl-CoA.

## Steps
1. NADH + Dihydroxyacetone phosphate + Hydrogen Ion => NAD + Glycerol 3-phosphate; enzyme: Glycerol-3-phosphate dehydrogenase [NAD(+)], cytoplasmic (GPD1)
2. Pentadecanoyl-CoA + Glycerol 3-phosphate => Coenzyme A + LPA(15:0/0:0); enzyme: Glycerol-3-phosphate acyltransferase 1, mitochondrial (GPAM)
3. LPA(15:0/0:0) + Docosadienoyl-CoA => Coenzyme A + PA(15:0/22:2(13Z,16Z)); enzyme: 1-acyl-sn-glycerol-3-phosphate acyltransferase alpha (AGPAT1)
4. Water + PA(15:0/22:2(13Z,16Z)) => DG(15:0/22:2(13Z,16Z)/0:0) + Phosphate; enzyme: Phosphatidate phosphatase LPIN1 (LPIN1)
5. Stearoyl-CoA + DG(15:0/22:2(13Z,16Z)/0:0) => Coenzyme A + TG(15:0/22:2(13Z,16Z)/18:0); enzyme: Diacylglycerol O-acyltransferase 1 (DGAT1)

## Linked pathways
Glycolysis via Dihydroxyacetone phosphate

## Proteins
Glycerol-3-phosphate acyltransferase 1, mitochondrial (GPAM, Q9HCL2); Glycerol-3-phosphate dehydrogenase [NAD(+)], cytoplasmic (GPD1, P21695); 1-acyl-sn-glycerol-3-phosphate acyltransferase alpha (AGPAT1, Q99943); Diacylglycerol O-acyltransferase 1 (DGAT1, O75907); Phosphatidate phosphatase LPIN1 (LPIN1, Q14693)

## Metabolites
Coenzyme A; DG(15:0/22:2(13Z,16Z)/0:0); Dihydroxyacetone phosphate; Docosadienoyl-CoA; Glycerol 3-phosphate; Hydrogen Ion; LPA(15:0/0:0); NAD; NADH; PA(15:0/22:2(13Z,16Z)); Pentadecanoyl-CoA; Phosphate; Stearoyl-CoA; TG(15:0/22:2(13Z,16Z)/18:0); Water

## References
PMID 18238778, PMID 21873652, PMID 16214399, PMID 8944226, PMID 24549054, PMID 7772607, PMID 14702039, PMID 17974005

Pathway: De Novo Triacylglycerol Biosynthesis TG(15:0/22:2(13Z,16Z)/18:0) (SMP0017382, PW018257)